oxygenic photosynthesis in an organism or community that the file does not name
Subsystem of Creole Potato Metabolic Model v1.3 - Criolla Colombia (oquinterol/GEMs-Phureja-Creole), a genome-scale metabolic model of an organism or community that the file does not name. It holds 5 reactions and 26 genes.
The model file names no subsystems; reactions are grouped by the subsystem or pathway that their identifiers have in BiGG, VMH, KEGG or MetaCyc, so a group may be only a fragment of its pathway.

reaction | equation | compartment | EC | gene rule | PMID
rxn17196_c0: NADP+:ferredoxin oxidoreductase | NADP + H+ + 2 Reduced-ferredoxins ⇌ NADPH + 2 Oxidized-ferredoxins | cytosol | 1.18.1.2 | g103699.t1 or g106430.t1 or g27559.t1 or g28619.t1 or g29332.t1 or g30422.t1 or g33135.t1 | -
rxn17196_d0: NADP+:ferredoxin oxidoreductase | NADP + H+ + 2 Reduced-ferredoxins ⇌ NADPH + 2 Oxidized-ferredoxins | d0 | 1.18.1.2 | g103699.t1 or g106430.t1 or g27559.t1 or g28619.t1 or g29332.t1 or g30422.t1 or g33135.t1 | -
rxn20595_c0: cytochrome b6/ complex | 2 Oxidized-Plastocyanins + (all-E)-2,3-dimethyl-5-(3,7,11,15,19,23,27,31,35-nonamethyl-2,6,10,14,18,22,26,30,34-hexatricontanonaenyl)-1,4-benzenediol ⇌ 2 H+ + (all-E)-2,3-dimethyl-5-(3,7,11,15,19,23,27,31,35-nonamethyl-2,6,10,14,18,22,26,30,34-hexatricontanonaenyl)-2,5-cyclohexadiene-1-4-dione + 2 Plastocyanin-Reduced | cytosol | 1.10.9.1, 1.10.99.1 | PETC [g202254.t1] or PETC [g203658.t1] | -
rxn20595_d0: cytochrome b6/ complex | 2 Oxidized-Plastocyanins + (all-E)-2,3-dimethyl-5-(3,7,11,15,19,23,27,31,35-nonamethyl-2,6,10,14,18,22,26,30,34-hexatricontanonaenyl)-1,4-benzenediol ⇌ 2 H+ + (all-E)-2,3-dimethyl-5-(3,7,11,15,19,23,27,31,35-nonamethyl-2,6,10,14,18,22,26,30,34-hexatricontanonaenyl)-2,5-cyclohexadiene-1-4-dione + 2 Plastocyanin-Reduced | d0 | 1.10.9.1, 1.10.99.1 | PETC [g202254.t1] or PETC [g203658.t1] | -
rxn20632_d0: H2O:plastoquinone reductase (light-dependent) | 2 H2O + 4 hn + 2 (all-E)-2,3-dimethyl-5-(3,7,11,15,19,23,27,31,35-nonamethyl-2,6,10,14,18,22,26,30,34-hexatricontanonaenyl)-2,5-cyclohexadiene-1-4-dione ⇌ O2 + 2 (all-E)-2,3-dimethyl-5-(3,7,11,15,19,23,27,31,35-nonamethyl-2,6,10,14,18,22,26,30,34-hexatricontanonaenyl)-1,4-benzenediol | d0 | 1.10.3.9 | psbA [g13144.t1] or psbD [g134433.t1] or psbD [g136440.t1] or psbD [g139214.t1] or g145973.t1 or g146130.t1 or psbA [g154208.t1] or g191353.t1 or g191366.t1 or psbD [g3926.t1] or g41095.t1 or g42058.t1 or g42060.t1 or g42091.t1 or g68795.t1 or g68796.t1 or g8866.t1 or g8872.t1 or g9120.t1 or g9127.t1 or psbA [g93564.t1] or psbA [g93568.t1] or g98209.t1 or g99421.t1 | -